Path2Models BMID000000140734: Selenocompound metabolism
Organism: Sinorhizobium meliloti (strain AK83)
12 reactions and 25 genes.
The model assigns no subsystems; reactions are grouped by the KEGG pathway of their KEGG reaction, so a group may be only a fragment of its pathway. Arrows are two-way because the pipeline did not curate directions.

1. Hydrogen selenide:NADP+ oxidoreductase (MNXR15372_i), EC 1.8.1.2, 1.8.1.9
   2 H(+) + 3 H2O + 3 NADP(+) + hydrogen selenide <-> 5 H(+) + selenous acid + 3 NADPH  (intracellular)
   Genes: Sinme_1462 or Sinme_6264

2. R09367 (MNXR61124_i)
   H(+) + selenous acid + 4 glutathione <-> glutathione disulfide(2-) + 3 H2O + selenodiglutathione(2-)  (intracellular)

3. ATP:selenide, water phosphotransferase (MNXR4805_i), EC 2.7.9.3
   H2O + ATP + hydrogen selenide <-> H(+) + selenophosphate + AMP + phosphate  (intracellular)
   Genes: Sinme_5488 or MetaCyc_GJDT_5553_MONOMER

4. selenophosphate:L-seryl-tRNASec selenium transferase (MNXR55909_i), EC 2.9.1.1
   H(+) + phosphate + L-selenocysteinyl-tRNA(Sec) <-> selenophosphate + L-seryl-tRNA(Sec)  (intracellular)
   Genes: Sinme_5501 or MetaCyc_GJDT_5567_MONOMER

5. L-selenocysteine selenide-lyase (L-alanine-forming) (MNXR57189_i), EC 4.4.1.16
   H(+) + L-alanine zwitterion + an oxidized electron acceptor + hydrogen selenide <-> AH2 + L-selenocysteine zwitterion  (intracellular)
   Genes: Sinme_1636

6. ATP:selenate adenylyltransferase (MNXR55908_i), EC 2.7.7.4
   2 H(+) + selenic acid + ATP <-> 2 H(+) + diphosphate(3-) + adenosine 5'-phosphoselenate  (intracellular)
   Genes: Sinme_0652 or Sinme_0653 or Sinme_4972 or Sinme_4973 or Sinme_6330 or Sinme_6331 or MetaCyc_GJDT_5039_MONOMER or MetaCyc_GJDT_6393_MONOMER or MetaCyc_GJDT_661_MONOMER or MetaCyc_GJDT_662_MONOMER

7. Selenomethionine:tRNAMet ligase (AMP-forming) (MNXR59708_i), EC 6.1.1.10
   diphosphate(3-) + AMP + Sem-tRNA(Met) <-> L-selenomethionine + ATP + tRNA(Met)  (intracellular)
   Genes: Sinme_1500

8. Selenomethionine methanethiol-lyase (deaminating) (MNXR59707_i), EC 4.4.1.1, 4.4.1.11
   NH4(+) + 2-oxobutanoate + methylselenol <-> L-selenomethionine + H2O  (intracellular)
   Genes: Sinme_2258

9. 5-methyltetrahydropteroyltri-L-glutamate:L-selenohomocysteine Se-methyltransferase (MNXR61122_i), EC 2.1.1.13, 2.1.1.14
   5 H(+) + L-selenomethionine + tetrahydropteroyltri-L-glutamate(4-) <-> 5 H(+) + selenohomocysteine + 5-methyltetrahydropteroyltri-L-glutamate(4-)  (intracellular)
   Genes: Sinme_1942 or Sinme_1959 or Sinme_3034

10. Selenocystathionine L-homocysteine-lyase (deaminating) (MNXR15847_i), EC 4.4.1.8
   2 H(+) + NH4(+) + pyruvate + selenohomocysteine <-> 2 H(+) + L-selenocystathionine + H2O  (intracellular)
   Genes: Sinme_1282 or MetaCyc_GJDT_1301_MONOMER or MetaCyc_GJDT_2596_MONOMER

11. Se-methyl-L-selenocysteine methaneselenol-lyase (deaminating; pyruvate-forming) (MNXR61123_i), EC 4.4.1.16
   H2O + Se-methyl-L-selenocysteine zwitterion <-> NH4(+) + pyruvate + methylselenol  (intracellular)
   Genes: Sinme_1636

12. methaneselenol:NADP+ oxidoreductase (MNXR61128_i), EC 1.8.1.9
   2 H2O + 2 NADP(+) + methylselenol <-> 2 H(+) + Methylselenic acid + 2 NADPH  (intracellular)
   Genes: Sinme_1462 or Sinme_6264

Genes: Sinme_1462, Sinme_6264, Sinme_5488, MetaCyc_GJDT_5553_MONOMER, Sinme_2258, Sinme_1500, Sinme_1636, Sinme_0652, Sinme_0653, Sinme_4972, Sinme_4973, Sinme_6330, Sinme_6331, MetaCyc_GJDT_5039_MONOMER, MetaCyc_GJDT_6393_MONOMER, MetaCyc_GJDT_661_MONOMER, MetaCyc_GJDT_662_MONOMER, Sinme_5501, MetaCyc_GJDT_5567_MONOMER, Sinme_1282, MetaCyc_GJDT_1301_MONOMER, MetaCyc_GJDT_2596_MONOMER, Sinme_1942, Sinme_1959, Sinme_3034